A KEGG organism pathway
Organism: Anaerosinus gibii (Prokaryotes > Bacteria > other Bacillota > Anaerosinus)
Derived from the reference map by orthology, which does not show that the pathway is active here.
Only part of this genome's gene assignments is listed here.

## Reaction sequence 1 (genes listed for only part of it)
1) CO2 + D-Ribulose 1,5-bisphosphate <=> 3-Phospho-D-glycerate. Reaction R00024.
2) 3-Phospho-D-glycerate <=> 3-Phospho-D-glyceroyl phosphate. ATP + 3-Phospho-D-glycerate <=> ADP + 3-Phospho-D-glyceroyl phosphate (R01512, EC 2.7.2.3). Catalysed by phosphoglycerate kinase: P3F81_10515.
3) 3-Phospho-D-glyceroyl phosphate <=> D-Glyceraldehyde 3-phosphate. D-Glyceraldehyde 3-phosphate + Orthophosphate + NAD+ <=> 3-Phospho-D-glyceroyl phosphate + NADH + H+ (R01061, EC 1.2.1.12). Catalysed by glyceraldehyde 3-phosphate dehydrogenase (phosphorylating): gap (P3F81_10520).
4) D-Glyceraldehyde 3-phosphate <=> Glycerone phosphate (R01015, EC 5.3.1.1). Catalysed by triosephosphate isomerase (TIM): tpiA (P3F81_10510).
5) D-Glyceraldehyde 3-phosphate + Glycerone phosphate <=> D-Fructose 1,6-bisphosphate. D-Fructose 1,6-bisphosphate <=> Glycerone phosphate + D-Glyceraldehyde 3-phosphate (R01068, EC 4.1.2.13). Catalysed by fructose-bisphosphate aldolase, class II: fba (P3F81_04815).
6) D-Fructose 1,6-bisphosphate <=> D-Fructose 6-phosphate. D-Fructose 1,6-bisphosphate + H2O <=> D-Fructose 6-phosphate + Orthophosphate (R00762, EC 3.1.3.11). Catalysed by fructose-1,6-bisphosphatase III: P3F81_00220.
7) D-Fructose 6-phosphate + D-Glyceraldehyde 3-phosphate <=> D-Erythrose 4-phosphate + D-Xylulose 5-phosphate (R01067, EC 2.2.1.1). Catalysed by transketolase: tkt (P3F81_09585), P3F81_10635, P3F81_10640.
8) D-Erythrose 4-phosphate + Glycerone phosphate <=> Sedoheptulose 1,7-bisphosphate. Sedoheptulose 1,7-bisphosphate <=> Glycerone phosphate + D-Erythrose 4-phosphate (R01829, EC 4.1.2.13). Catalysed by fructose-bisphosphate aldolase, class II: fba.
9) From the product of step 7: D-Erythrose 4-phosphate + D-Fructose 6-phosphate <=> Sedoheptulose 7-phosphate + D-Glyceraldehyde 3-phosphate. Reaction R08575.
10) From the product of step 8: Sedoheptulose 1,7-bisphosphate <=> Sedoheptulose 7-phosphate. Reaction R01845.
11) Sedoheptulose 7-phosphate + D-Glyceraldehyde 3-phosphate <=> D-Ribose 5-phosphate + D-Xylulose 5-phosphate (R01641, EC 2.2.1.1). Catalysed by transketolase: tkt, P3F81_10635, P3F81_10640.
12) D-Ribose 5-phosphate <=> D-Ribulose 5-phosphate (R01056, EC 5.3.1.6). Catalysed by ribose 5-phosphate isomerase B: rpiB (P3F81_11280).
13) From the product of step 11: D-Xylulose 5-phosphate <=> D-Ribulose 5-phosphate. D-Ribulose 5-phosphate <=> D-Xylulose 5-phosphate (R01529, EC 5.1.3.1). Catalysed by ribulose-phosphate 3-epimerase: rpe (P3F81_06405).
14) D-Ribulose 5-phosphate <=> D-Ribulose 1,5-bisphosphate. Reaction R01523.

## Reaction sequence 2 (genes listed for only part of it)
1) beta-D-Glucose 6-phosphate <=> D-Glucono-1,5-lactone 6-phosphate. Reaction R02736 or R10907.
2) D-Glucono-1,5-lactone 6-phosphate <=> 6-Phospho-D-gluconate. Reaction R02035.
3) 6-Phospho-D-gluconate <=> D-Ribulose 5-phosphate. Reaction R01528 or R10221.
4) D-Ribulose 5-phosphate <=> D-Xylulose 5-phosphate. Reaction R01529 (rpe), as in step 13 of reaction sequence 1.
5) From the product of step 3: D-Ribulose 5-phosphate <=> D-Ribose 5-phosphate. Reaction R01056 (rpiB), as in step 12 of reaction sequence 1.
6) D-Ribose 5-phosphate + D-Xylulose 5-phosphate <=> Sedoheptulose 7-phosphate + D-Glyceraldehyde 3-phosphate. Reaction R01641 (tkt, P3F81_10635, P3F81_10640), as in step 11 of reaction sequence 1.
7) Sedoheptulose 7-phosphate + D-Glyceraldehyde 3-phosphate <=> D-Erythrose 4-phosphate + D-Fructose 6-phosphate. Reaction R08575.
8) D-Erythrose 4-phosphate + D-Xylulose 5-phosphate <=> D-Fructose 6-phosphate + D-Glyceraldehyde 3-phosphate. Reaction R01067 (tkt, P3F81_10635, P3F81_10640), as in step 7 of reaction sequence 1.
9) D-Fructose 6-phosphate <=> alpha-D-Glucose 6-phosphate. alpha-D-Glucose 6-phosphate <=> D-Fructose 6-phosphate (R13199, EC 5.3.1.9). Catalysed by glucose-6-phosphate isomerase: P3F81_01910.
10) alpha-D-Glucose 6-phosphate <=> beta-D-Glucose 6-phosphate (R02739, EC 5.3.1.9). Catalysed by glucose-6-phosphate isomerase: P3F81_01910.

## Reaction sequence 3 (genes listed for only part of it)
1) Acetyl-CoA <=> Pyruvate. 2 Reduced ferredoxin + Acetyl-CoA + CO2 + 2 H+ <=> 2 Oxidized ferredoxin + Pyruvate + CoA (R01196, EC 1.2.7.1, 1.2.7.11). Catalysed by 2-oxoglutarate/2-oxoacid ferredoxin oxidoreductase subunit alpha: P3F81_11915; 2-oxoglutarate/2-oxoacid ferredoxin oxidoreductase subunit beta: P3F81_11910; pyruvate-ferredoxin/flavodoxin oxidoreductase: nifJ (P3F81_06225), nifJ (P3F81_08465).
2) Pyruvate <=> Oxaloacetate. Reaction R00344.
3) Oxaloacetate <=> (S)-Malate. (S)-Malate + NAD+ <=> Oxaloacetate + NADH + H+ (R00342, EC 1.1.1.37). Catalysed by malate dehydrogenase: mdh (P3F81_10570).
4) (S)-Malate <=> Fumarate. (S)-Malate <=> Fumarate + H2O (R01082, EC 4.2.1.2). Catalysed by fumarate hydratase subunit alpha: P3F81_08875; fumarate hydratase subunit beta: P3F81_08870.
5) Fumarate <=> Succinate. Reaction R10660.
6) Succinate <=> Succinyl-CoA. ATP + Succinate + CoA <=> ADP + Orthophosphate + Succinyl-CoA (R00405, EC 6.2.1.5). Catalysed by succinyl-CoA synthetase alpha subunit: sucD (P3F81_11150); succinyl-CoA synthetase beta subunit: sucC (P3F81_11145).
7) Succinyl-CoA <=> 2-Oxoglutarate. 2 Reduced ferredoxin + Succinyl-CoA + CO2 + 2 H+ <=> 2 Oxidized ferredoxin + 2-Oxoglutarate + CoA (R01197, EC 1.2.7.11, 1.2.7.3). Catalysed by 2-oxoglutarate/2-oxoacid ferredoxin oxidoreductase subunit alpha: P3F81_11915; 2-oxoglutarate/2-oxoacid ferredoxin oxidoreductase subunit beta: P3F81_11910; 2-oxoglutarate ferredoxin oxidoreductase subunit delta: P3F81_11920; 2-oxoglutarate ferredoxin oxidoreductase subunit gamma: P3F81_11905.

## Further reactions
* Acetyl-CoA <=> Malonyl-CoA. ATP + Acetyl-CoA + HCO3- <=> ADP + Orthophosphate + Malonyl-CoA (R00742, EC 6.4.1.2). Catalysed by acetyl-CoA carboxylase, biotin carboxylase subunit: P3F81_10660.
* (S)-Methylmalonyl-CoA <=> (R)-Methylmalonyl-CoA. (R)-Methylmalonyl-CoA <=> (S)-Methylmalonyl-CoA (R02765, EC 5.1.99.1). Catalysed by methylmalonyl-CoA/ethylmalonyl-CoA epimerase: mce (P3F81_03495).
* (R)-Methylmalonyl-CoA <=> Succinyl-CoA (R00833, EC 5.4.99.2). Catalysed by methylmalonyl-CoA mutase: scpA (P3F81_07885), P3F81_07890; methylmalonyl-CoA mutase, N-terminal domain: P3F81_03480; methylmalonyl-CoA mutase, C-terminal domain: P3F81_03485.
* Succinate <=> Fumarate. Quinone + Succinate <=> Hydroquinone + Fumarate (R02164, EC 1.3.5.1). Catalysed by succinate dehydrogenase flavoprotein subunit: sdhA (P3F81_08860); succinate dehydrogenase iron-sulfur subunit: sdhB (P3F81_08855).
* Acetyl-CoA <=> Pyruvate. Pyruvate + CoA + Oxidized flavodoxin <=> Acetyl-CoA + CO2 + Reduced flavodoxin (R10866, EC 1.2.8.1). Catalysed by pyruvate-ferredoxin/flavodoxin oxidoreductase: nifJ.
* (2S)-Ethylmalonyl-CoA <=> (2R)-Ethylmalonyl-CoA (R09979, EC 5.1.99.1). Catalysed by methylmalonyl-CoA/ethylmalonyl-CoA epimerase: mce.
* 2-Oxoglutarate <=> L-Glutamate. L-Glutamate + NADP+ + H2O <=> 2-Oxoglutarate + Ammonia + NADPH + H+ (R00248, EC 1.4.1.13, 1.4.1.4). Catalysed by glutamate dehydrogenase (NADP+): gdhA (P3F81_12695); glutamate synthase (NADPH) large chain: P3F81_12735; glutamate synthase (NADPH) small chain: P3F81_00985, gltA (P3F81_03390).
* 5-Aminopentanoate <=> 5-Oxopentanoate. 5-Aminopentanoate + 2-Oxoglutarate <=> 5-Oxopentanoate + L-Glutamate (R02274, EC 2.6.1.48). Catalysed by 4-aminobutyrate aminotransferase / (S)-3-amino-2-methylpropionate transaminase / 5-aminovalerate transaminase: P3F81_05250.
* L-Lysine <=> D-Lysine (R00460, EC 5.1.1.10). Catalysed by amino-acid racemase: P3F81_02190.
* Glycine <=> L-Serine. 5,10-Methylenetetrahydrofolate + Glycine + H2O <=> Tetrahydrofolate + L-Serine (R00945, EC 2.1.2.1). Catalysed by glycine hydroxymethyltransferase: P3F81_01140.
* Hydroxypyruvate <=> D-Glycerate. D-Glycerate + NAD+ <=> Hydroxypyruvate + NADH + H+ (R01388, EC 1.1.1.29). Catalysed by glycerate dehydrogenase: P3F81_08345.
* D-Glycerate <=> 2-Phospho-D-glycerate. D-Glycerate + ATP <=> 2-Phospho-D-glycerate + ADP (R08572, EC 2.7.1.165). Catalysed by glycerate 2-kinase: P3F81_00840.
* 2-Phospho-D-glycerate <=> Phosphoenolpyruvate. 2-Phospho-D-glycerate <=> Phosphoenolpyruvate + H2O (R00658, EC 4.2.1.11). Catalysed by enolase 1/2/3: eno (P3F81_10490).
* Phenylacetic acid <=> Phenylacetyl-CoA. ATP + Phenylacetic acid + CoA <=> AMP + Diphosphate + Phenylacetyl-CoA (R02539, EC 6.2.1.30). Catalysed by phenylacetate-CoA ligase: P3F81_09905, P3F81_10150, P3F81_11435, P3F81_12650.
* 2-(1,2-Epoxy-1,2-dihydrophenyl)acetyl-CoA <=> 2-Oxepin-2(3H)-ylideneacetyl-CoA (R09837, EC 5.3.3.18). Catalysed by 2-(1,2-epoxy-1,2-dihydrophenyl)acetyl-CoA isomerase: P3F81_08370.
* 3-Oxo-5,6-dehydrosuberyl-CoA <=> 5-Carboxy-2-pentenoyl-CoA. 3-Oxo-5,6-dehydrosuberyl-CoA + CoA <=> 5-Carboxy-2-pentenoyl-CoA + Acetyl-CoA (R09839, EC 2.3.1.223). Catalysed by 2-(1,2-epoxy-1,2-dihydrophenyl)acetyl-CoA isomerase: P3F81_08370.
* Formate + Tetrahydrofolate <=> 10-Formyltetrahydrofolate. Tetrahydrofolate + Formate + ATP <=> ADP + Orthophosphate + 10-Formyltetrahydrofolate (R00943, EC 6.3.4.3). Catalysed by formate--tetrahydrofolate ligase: P3F81_03375.
* 10-Formyltetrahydrofolate <=> 5,10-Methenyltetrahydrofolate. 5,10-Methenyltetrahydrofolate + H2O <=> 10-Formyltetrahydrofolate + H+ (R01655, EC 3.5.4.9). Catalysed by methylenetetrahydrofolate dehydrogenase (NADP+) / methenyltetrahydrofolate cyclohydrolase: folD (P3F81_03370).
* 5,10-Methenyltetrahydrofolate <=> 5,10-Methylenetetrahydrofolate. 5,10-Methylenetetrahydrofolate + NADP+ <=> 5,10-Methenyltetrahydrofolate + NADPH (R01220, EC 1.5.1.5). Catalysed by methylenetetrahydrofolate dehydrogenase (NADP+) / methenyltetrahydrofolate cyclohydrolase: folD.
* Cadaverine <=> 5-Aminopentanal. Cadaverine + 2-Oxoglutarate <=> 5-Aminopentanal + L-Glutamate (R12214, EC 2.6.1.82). Catalysed by putrescine aminotransferase: P3F81_06710.
* (2R)-3-Sulfolactate <=> 3-Sulfopyruvate. (2R)-3-Sulfolactate + NAD+ <=> 3-Sulfopyruvate + NADH + H+ (R07136, EC 1.1.1.37). Catalysed by malate dehydrogenase: mdh.
* L-Aspartate <=> 4-Phospho-L-aspartate. ATP + L-Aspartate <=> ADP + 4-Phospho-L-aspartate (R00480, EC 2.7.2.4). Catalysed by aspartate kinase: dapG (P3F81_06090), P3F81_07160.
* 4-Phospho-L-aspartate <=> L-Aspartate 4-semialdehyde. L-Aspartate 4-semialdehyde + Orthophosphate + NADP+ <=> 4-Phospho-L-aspartate + NADPH + H+ (R02291, EC 1.2.1.11). Catalysed by aspartate-semialdehyde dehydrogenase: P3F81_06085.
* Ascorbate <=> L-Ascorbate 6-phosphate. Protein N(pi)-phospho-L-histidine + Ascorbate <=> Protein histidine + L-Ascorbate 6-phosphate (R07671, EC 2.7.1.194). Catalysed by ascorbate PTS system EIIA or EIIAB component: P3F81_09575; ascorbate PTS system EIIB component: P3F81_09570.
* D-Fructose 6-phosphate <=> D-Fructose 1,6-bisphosphate. ATP + D-Fructose 6-phosphate <=> ADP + D-Fructose 1,6-bisphosphate (R00756, EC 2.7.1.11). Catalysed by 6-phosphofructokinase 1: pfkA (P3F81_09580), pfkA (P3F81_09685); ATP-dependent phosphofructokinase / diphosphate-dependent phosphofructokinase: pfp (P3F81_09435).
* Oxaloacetate <=> Phosphoenolpyruvate. ATP + Oxaloacetate <=> ADP + Phosphoenolpyruvate + CO2 (R00341, EC 4.1.1.49). Catalysed by phosphoenolpyruvate carboxykinase (ATP): pckA (P3F81_10460).
* Acetaldehyde <=> Acetate. Acetaldehyde + NAD+ + H2O <=> Acetate + NADH + H+ (R00710, EC 1.2.1.3). Catalysed by aldehyde dehydrogenase (NAD+): P3F81_04245.
* Acetylene <=> Ethylene. Acetylene + Reduced ferredoxin + 2 H+ + ATP + H2O <=> Ethylene + Oxidized ferredoxin + ADP + Orthophosphate (R05496, EC 1.18.6.1). Catalysed by nitrogenase iron protein NifH: nifH (P3F81_07690); nitrogenase molybdenum-iron protein beta chain: P3F81_07710.
* Glycolate <=> Glyoxylate. Glycolate + NAD+ <=> Glyoxylate + NADH + H+ (R00717, EC 1.1.1.29). Catalysed by glycerate dehydrogenase: P3F81_08345.
* Succinate <=> Succinyl-CoA. Succinyl-CoA + Acetate <=> Acetyl-CoA + Succinate (R10343, EC 2.8.3.18). Catalysed by succinyl-CoA:acetate CoA-transferase: P3F81_03475.
* Pyruvate <=> Phosphoenolpyruvate. ATP + Pyruvate <=> ADP + Phosphoenolpyruvate (R00200, EC 2.7.1.40). Catalysed by pyruvate kinase: pyk (P3F81_05275), pyk (P3F81_10465).
* Phosphonoacetaldehyde <=> Acetaldehyde. Phosphonoacetaldehyde + H2O <=> Acetaldehyde + Orthophosphate (R00747, EC 3.11.1.1). Catalysed by phosphonoacetaldehyde hydrolase: P3F81_00330.
* Phosphonoacetate <=> Acetate. Phosphonoacetate + H2O <=> Acetate + Orthophosphate (R00318, EC 3.11.1.2). Catalysed by phosphonoacetate hydrolase: P3F81_11865.
* Pyruvate <=> Acetyl-CoA. Acetyl-CoA + Formate <=> CoA + Pyruvate (R00212, EC 2.3.1.54). Catalysed by formate C-acetyltransferase: pflB (P3F81_03185).
* L-Glutamate <=> L-Glutamine. 2 L-Glutamate + NADP+ <=> L-Glutamine + 2-Oxoglutarate + NADPH + H+ (R00114, EC 1.4.1.13). Catalysed by glutamate synthase (NADPH) large chain: P3F81_12735; glutamate synthase (NADPH) small chain: P3F81_00985, gltA.
* 4-Aminobutanoate <=> Succinate semialdehyde. 4-Aminobutanoate + 2-Oxoglutarate <=> Succinate semialdehyde + L-Glutamate (R01648, EC 2.6.1.19). Catalysed by 4-aminobutyrate aminotransferase / (S)-3-amino-2-methylpropionate transaminase / 5-aminovalerate transaminase: P3F81_05250.
* L-Glutamyl-tRNA(Glu) <=> (S)-4-Amino-5-oxopentanoate. L-Glutamyl-tRNA(Glu) + NADPH + H+ <=> (S)-4-Amino-5-oxopentanoate + tRNA(Glu) + NADP+ (R04109, EC 1.2.1.70). Catalysed by glutamyl-tRNA reductase: hemA (P3F81_01935).
* (S)-4-Amino-5-oxopentanoate <=> 5-Aminolevulinate. 5-Aminolevulinate <=> (S)-4-Amino-5-oxopentanoate (R02272, EC 5.4.3.8). Catalysed by glutamate-1-semialdehyde 2,1-aminomutase: hemL (P3F81_01955).
* 5-Aminolevulinate <=> Porphobilinogen. 2 5-Aminolevulinate <=> Porphobilinogen + 2 H2O (R00036, EC 4.2.1.24). Catalysed by porphobilinogen synthase: hemB (P3F81_01950).
* Porphobilinogen <=> Hydroxymethylbilane. 4 Porphobilinogen + H2O <=> Hydroxymethylbilane + 4 Ammonia (R00084, EC 2.5.1.61). Catalysed by hydroxymethylbilane synthase: hemC (P3F81_01940).
* Hydroxymethylbilane <=> Uroporphyrinogen III. Hydroxymethylbilane <=> Uroporphyrinogen III + H2O (R03165, EC 4.2.1.75). Catalysed by uroporphyrinogen III methyltransferase / synthase: cobA (P3F81_01945).
* Uroporphyrinogen III <=> Precorrin 2. 2 S-Adenosyl-L-methionine + Uroporphyrinogen III <=> 2 S-Adenosyl-L-homocysteine + Precorrin 2 (R03194, EC 2.1.1.107). Catalysed by uroporphyrinogen III methyltransferase / synthase: cobA.
* 3-Phospho-D-glycerate <=> 3-Phosphonooxypyruvate. 3-Phospho-D-glycerate + NAD+ <=> 3-Phosphonooxypyruvate + NADH + H+ (R01513, EC 1.1.1.95). Catalysed by D-3-phosphoglycerate dehydrogenase / 2-oxoglutarate reductase: serA (P3F81_00790).
* Glycerone phosphate <=> Methylglyoxal. Glycerone phosphate <=> Methylglyoxal + Orthophosphate (R01016, EC 4.2.3.3). Catalysed by methylglyoxal synthase: mgsA (P3F81_11825).
* D-Fructose 6-phosphate <=> D-Fructose 1,6-bisphosphate. Diphosphate + D-Fructose 6-phosphate <=> Orthophosphate + D-Fructose 1,6-bisphosphate (R00764, EC 2.7.1.90). Catalysed by ATP-dependent phosphofructokinase / diphosphate-dependent phosphofructokinase: pfp.
* D-Ribose 5-phosphate <=> 5-Phospho-alpha-D-ribose 1-diphosphate. ATP + D-Ribose 5-phosphate <=> AMP + 5-Phospho-alpha-D-ribose 1-diphosphate (R01049, EC 2.7.6.1). Catalysed by ribose-phosphate pyrophosphokinase: P3F81_01080.
* Glutaconyl-1-CoA <=> Crotonoyl-CoA. Glutaconyl-1-CoA <=> Crotonoyl-CoA + CO2 (R03028, EC 1.3.8.6, 7.2.4.5). Catalysed by carboxybiotin decarboxylase: P3F81_00175, P3F81_08720.
* D-Lysine <=> 6-Amino-2-oxohexanoate. D-Lysine + 2-Oxo acid <=> 6-Amino-2-oxohexanoate + D-Amino acid (R02851, EC 2.6.1.21). Catalysed by D-alanine transaminase: dat (P3F81_07115).
* L-Serine <=> O-Acetyl-L-serine. L-Serine + Acetyl-CoA <=> O-Acetyl-L-serine + CoA (R00586, EC 2.3.1.30). Catalysed by serine O-acetyltransferase: cysE (P3F81_09470).
* Hydrogen sulfide + O-Acetyl-L-serine <=> Acetate + L-Cysteine. O-Acetyl-L-serine + Hydrogen sulfide <=> L-Cysteine + Acetate (R00897, EC 2.5.1.47). Catalysed by cysteine synthase: cysK (P3F81_01260).
* L-Serine <=> 5,10-Methylenetetrahydromethanopterin. L-Serine + 5,6,7,8-Tetrahydromethanopterin <=> 5,10-Methylenetetrahydromethanopterin + Glycine + H2O (R09099, EC 2.1.2.1). Catalysed by glycine hydroxymethyltransferase: P3F81_01140.
* 2-Phospho-D-glycerate <=> 3-Phospho-D-glycerate (R01518, EC 5.4.2.12). Catalysed by 2,3-bisphosphoglycerate-independent phosphoglycerate mutase: gpmI (P3F81_10505).
* alpha-D-Glucose 6-phosphate <=> beta-D-Fructose 6-phosphate (R02740, EC 5.3.1.9). Catalysed by glucose-6-phosphate isomerase: P3F81_01910.
* 4-Hydroxybenzoate <=> Phenol. 4-Hydroxybenzoate <=> Phenol + CO2 (R01238, EC 4.1.1.61). Catalysed by flavin prenyltransferase: P3F81_05915.
* Formate <=> CO2. Formate + NAD+ <=> H+ + CO2 + NADH (R00519, EC 1.17.1.9). Catalysed by formate dehydrogenase iron-sulfur subunit: P3F81_02605.
* L-Aspartate 4-semialdehyde <=> (2S,4S)-4-Hydroxy-2,3,4,5-tetrahydrodipicolinate. L-Aspartate 4-semialdehyde + Pyruvate <=> (2S,4S)-4-Hydroxy-2,3,4,5-tetrahydrodipicolinate + H2O (R10147, EC 4.3.3.7). Catalysed by 4-hydroxy-tetrahydrodipicolinate synthase: dapA (P3F81_04025).
* Ammonia <=> L-Glutamine. ATP + L-Glutamate + Ammonia <=> ADP + Orthophosphate + L-Glutamine (R00253, EC 6.3.1.2). Catalysed by glutamine synthetase: P3F81_07225.
* 3'-Phosphoadenylyl sulfate <=> Adenylyl sulfate. 3'-Phosphoadenylyl sulfate + H2O <=> Adenylyl sulfate + Orthophosphate (R00508, EC 3.1.3.7). Catalysed by bifunctional oligoribonuclease and PAP phosphatase NrnA: P3F81_06260.
* Nitrogen <=> Ammonia. 16 ATP + Nitrogen + 8 Reduced ferredoxin + 8 H+ + 16 H2O <=> 16 Orthophosphate + 16 ADP + 8 Oxidized ferredoxin + 2 Ammonia + Hydrogen (R05185, EC 1.18.6.1). Catalysed by nitrogenase iron protein NifH: nifH; nitrogenase molybdenum-iron protein beta chain: P3F81_07710.
* D-Glucose 1-phosphate <=> UDP-glucose. UTP + D-Glucose 1-phosphate <=> Diphosphate + UDP-glucose (R00289, EC 2.7.7.9). Catalysed by UTP--glucose-1-phosphate uridylyltransferase: galU (P3F81_01905).
* O-Phospho-L-serine <=> L-Serine. O-Phospho-L-serine + H2O <=> L-Serine + Orthophosphate (R00582, EC 3.1.3.3). Catalysed by phosphoserine phosphatase: cobC (P3F81_06300).
* Ethanol <=> Acetaldehyde. Ethanol + NAD+ <=> Acetaldehyde + NADH + H+ (R00754, EC 1.1.1.1). Catalysed by alcohol dehydrogenase: P3F81_11700.
* D-Fructose 1-phosphate <=> Glycerone phosphate. D-Fructose 1-phosphate <=> Glycerone phosphate + D-Glyceraldehyde (R02568, EC 4.1.2.13). Catalysed by fructose-bisphosphate aldolase, class II: fba.
* beta-D-Glucose <=> beta-D-Glucose 6-phosphate. ATP + beta-D-Glucose <=> ADP + beta-D-Glucose 6-phosphate (R01600, EC 2.7.1.1). Catalysed by hexokinase: P3F81_02640.
* alpha-D-Glucose <=> alpha-D-Glucose 6-phosphate. ATP + alpha-D-Glucose <=> ADP + alpha-D-Glucose 6-phosphate (R01786, EC 2.7.1.1). Catalysed by hexokinase: P3F81_02640.
* D-Glucose 1-phosphate <=> alpha-D-Glucose 6-phosphate (R00959, EC 5.4.2.2). Catalysed by phosphomannomutase / phosphoglucomutase: P3F81_02030.
* L-Homoserine <=> O-Phospho-L-homoserine. ATP + L-Homoserine <=> ADP + O-Phospho-L-homoserine (R01771, EC 2.7.1.39). Catalysed by homoserine kinase: thrB (P3F81_06725).
* O-Phospho-L-homoserine <=> L-Threonine. O-Phospho-L-homoserine + H2O <=> L-Threonine + Orthophosphate (R01466, EC 4.2.3.1). Catalysed by threonine synthase: thrC (P3F81_04940).
* L-Homoserine <=> L-Aspartate 4-semialdehyde. L-Homoserine + NAD+ <=> L-Aspartate 4-semialdehyde + NADH + H+ (R01773, EC 1.1.1.3). Catalysed by homoserine dehydrogenase: P3F81_06730.
* L-Homoserine <=> L-Aspartate 4-semialdehyde. L-Homoserine + NADP+ <=> L-Aspartate 4-semialdehyde + NADPH + H+ (R01775, EC 1.1.1.3). Catalysed by homoserine dehydrogenase: P3F81_06730.
* L-Homoserine <=> O-Succinyl-L-homoserine. Succinyl-CoA + L-Homoserine <=> CoA + O-Succinyl-L-homoserine (R01777, EC 2.3.1.46). Catalysed by homoserine O-succinyltransferase/O-acetyltransferase: metA (P3F81_11840).
* (S)-Lactate <=> Pyruvate. (S)-Lactate + NAD+ <=> Pyruvate + NADH + H+ (R00703, EC 1.1.1.27). Catalysed by L-lactate dehydrogenase: P3F81_10105.
* LL-2,6-Diaminoheptanedioate <=> meso-2,6-Diaminoheptanedioate (R02735, EC 5.1.1.7). Catalysed by diaminopimelate epimerase: dapF (P3F81_06495).
* meso-2,6-Diaminoheptanedioate <=> L-Lysine. meso-2,6-Diaminoheptanedioate <=> L-Lysine + CO2 (R00451, EC 4.1.1.20). Catalysed by diaminopimelate decarboxylase: lysA (P3F81_02515).
* L-Fuculose 1-phosphate <=> (S)-Lactaldehyde + Glycerone phosphate. L-Fuculose 1-phosphate <=> Glycerone phosphate + (S)-Lactaldehyde (R02262, EC 4.1.2.17). Catalysed by L-fuculose-phosphate aldolase: P3F81_01240, P3F81_10610.
* D-Fructose <=> D-Fructose 1-phosphate. Protein N(pi)-phospho-L-histidine + D-Fructose <=> Protein histidine + D-Fructose 1-phosphate (R03232, EC 2.7.1.202). Catalysed by fructose PTS system EIIBC or EIIC component: P3F81_00280.
* D-Allose 6-phosphate <=> D-Allulose 6-phosphate (R09030, EC 5.3.1.6). Catalysed by ribose 5-phosphate isomerase B: rpiB.
* O-Phospho-L-serine <=> 3-Phosphonooxypyruvate. O-Phospho-L-serine + 2-Oxoglutarate <=> 3-Phosphonooxypyruvate + L-Glutamate (R04173, EC 2.6.1.52). Catalysed by phosphoserine aminotransferase: serC (P3F81_00785).
* 2,3,4,5-Tetrahydrodipicolinate <=> (2S,4S)-4-Hydroxy-2,3,4,5-tetrahydrodipicolinate. 2,3,4,5-Tetrahydrodipicolinate + NAD+ + H2O <=> (2S,4S)-4-Hydroxy-2,3,4,5-tetrahydrodipicolinate + NADH + H+ (R04198, EC 1.17.1.8). Catalysed by 4-hydroxy-tetrahydrodipicolinate reductase: P3F81_00620, dapB (P3F81_06080).
* 2,3,4,5-Tetrahydrodipicolinate <=> (2S,4S)-4-Hydroxy-2,3,4,5-tetrahydrodipicolinate. 2,3,4,5-Tetrahydrodipicolinate + NADP+ + H2O <=> (2S,4S)-4-Hydroxy-2,3,4,5-tetrahydrodipicolinate + NADPH + H+ (R04199, EC 1.17.1.8). Catalysed by 4-hydroxy-tetrahydrodipicolinate reductase: P3F81_00620, dapB.
* N-Succinyl-LL-2,6-diaminoheptanedioate <=> N-Succinyl-2-L-amino-6-oxoheptanedioate. N-Succinyl-LL-2,6-diaminoheptanedioate + 2-Oxoglutarate <=> N-Succinyl-2-L-amino-6-oxoheptanedioate + L-Glutamate (R04475, EC 2.6.1.17). Catalysed by acetylornithine/N-succinyldiaminopimelate aminotransferase: P3F81_09000.
* Chloroacetaldehyde <=> Chloroacetic acid. Chloroacetaldehyde + NAD+ + H2O <=> Chloroacetic acid + NADH + H+ (R05286, EC 1.2.1.3). Catalysed by aldehyde dehydrogenase (NAD+): P3F81_04245.
* trans-3-Chloro-2-propene-1-ol <=> trans-3-Chloroallyl aldehyde. trans-3-Chloro-2-propene-1-ol + NAD+ <=> trans-3-Chloroallyl aldehyde + NADH + H+ (R05233, EC 1.1.1.1). Catalysed by alcohol dehydrogenase: P3F81_11700.
* trans-3-Chloroallyl aldehyde <=> trans-3-Chloroacrylic acid. trans-3-Chloroallyl aldehyde + H2O <=> trans-3-Chloroacrylic acid + 2 H+ (R05237, EC 1.2.1.3). Catalysed by aldehyde dehydrogenase (NAD+): P3F81_04245.
* cis-3-Chloro-2-propene-1-ol <=> cis-3-Chloroallyl aldehyde. cis-3-Chloro-2-propene-1-ol + NAD+ <=> cis-3-Chloroallyl aldehyde + NADH + H+ (R05234, EC 1.1.1.1). Catalysed by alcohol dehydrogenase: P3F81_11700.
* cis-3-Chloroallyl aldehyde <=> cis-3-Chloroacrylic acid. cis-3-Chloroallyl aldehyde + H2O <=> cis-3-Chloroacrylic acid + 2 H+ (R05238, EC 1.2.1.3). Catalysed by aldehyde dehydrogenase (NAD+): P3F81_04245.
* 1-Hydroxymethylnaphthalene <=> 1-Naphthaldehyde. 1-Hydroxymethylnaphthalene + NAD+ <=> 1-Naphthaldehyde + NADH + H+ (R06917, EC 1.1.1.1). Catalysed by alcohol dehydrogenase: P3F81_11700.
* (2-Naphthyl)methanol <=> 2-Naphthaldehyde. (2-Naphthyl)methanol + NAD+ <=> 2-Naphthaldehyde + NADH + H+ (R06927, EC 1.1.1.1). Catalysed by alcohol dehydrogenase: P3F81_11700.
* 2-Amino-2-deoxy-D-gluconate <=> D-Glucosaminate-6-phosphate. 2-Amino-2-deoxy-D-gluconate + Protein N(pi)-phospho-L-histidine <=> D-Glucosaminate-6-phosphate + Protein histidine (R10407, EC 2.7.1.203). Catalysed by D-glucosaminate PTS system EIIC component: P3F81_09605.

The pathway described above: Microbial metabolism in diverse environments - Anaerosinus gibii
KEGG pathway sgbi01120
Class: Pathway map
